A KEGG organism pathway
Organism: Rhizobium etli CFN 42 (Prokaryotes > Bacteria > Alphaproteobacteria > Rhizobium)
The steps and any description are KEGG's general ones. This genome's genes are matched to them by orthology.

Reaction sequence 1:
(1) Tetrahydrofolate <=> 5,10-Methylenetetrahydrofolate. 5,10-Methylenetetrahydrofolate + Glycine + H2O <=> Tetrahydrofolate + L-Serine (R00945, EC 2.1.2.1). Catalysed by glycine hydroxymethyltransferase: glyA (RHE_CH01508).
(2) 5,10-Methylenetetrahydrofolate <=> 5,10-Methenyltetrahydrofolate. 5,10-Methylenetetrahydrofolate + NADP+ <=> 5,10-Methenyltetrahydrofolate + NADPH (R01220, EC 1.5.1.5). Catalysed by methylenetetrahydrofolate dehydrogenase (NADP+) / methenyltetrahydrofolate cyclohydrolase: folDch (RHE_CH00694), folDe (RHE_PE00416).
(3) 5,10-Methenyltetrahydrofolate <=> 10-Formyltetrahydrofolate. 5,10-Methenyltetrahydrofolate + H2O <=> 10-Formyltetrahydrofolate + H+ (R01655, EC 3.5.4.9). Catalysed by methylenetetrahydrofolate dehydrogenase (NADP+) / methenyltetrahydrofolate cyclohydrolase: folDch, folDe.
(4) 10-Formyltetrahydrofolate <=> Tetrahydrofolate. Tetrahydrofolate + Formate + ATP <=> ADP + Orthophosphate + 10-Formyltetrahydrofolate (R00943, EC 6.3.4.3). Catalysed by formate--tetrahydrofolate ligase: fhs (RHE_CH03078).

Further reactions:
  5-Methyltetrahydrofolate <=> Tetrahydrofolate. 5-Methyltetrahydrofolate + L-Homocysteine <=> Tetrahydrofolate + L-Methionine (R00946, EC 2.1.1.13). Catalysed by 5-methyltetrahydrofolate--homocysteine methyltransferase: metH (RHE_CH02901).
  Tetrahydrofolate <=> 5,10-Methylenetetrahydrofolate. [Protein]-S8-aminomethyldihydrolipoyllysine + Tetrahydrofolate <=> Dihydrolipoylprotein + 5,10-Methylenetetrahydrofolate + Ammonia (R04125, EC 2.1.2.10). Catalysed by glycine cleavage system T protein (aminomethyltransferase): gcvT (RHE_CH02241), RHE_PE00406, RHE_PE00415.
  5,10-Methylenetetrahydrofolate <=> Dihydrofolate. dUMP + 5,10-Methylenetetrahydrofolate <=> Dihydrofolate + dTMP (R02101, EC 2.1.1.45). Catalysed by thymidylate synthase: thyA (RHE_CH02799).
  Dihydrofolate <=> Tetrahydrofolate. Tetrahydrofolate + NAD+ <=> Dihydrofolate + NADH + H+ (R00936, EC 1.5.1.3). Catalysed by dihydrofolate reductase: folA (RHE_CH02798).
  Dihydrofolate <=> Tetrahydrofolate. Tetrahydrofolate + NADP+ <=> Dihydrofolate + NADPH + H+ (R00939, EC 1.5.1.3). Catalysed by dihydrofolate reductase: folA.
  5,10-Methylenetetrahydrofolate => 5-Methyltetrahydrofolate. 5-Methyltetrahydrofolate + NAD+ <=> 5,10-Methylenetetrahydrofolate + NADH + H+ (R07168, EC 1.5.1.54). Catalysed by methylenetetrahydrofolate reductase (NADH): metF (RHE_CH02871).
  5,10-Methenyltetrahydrofolate => Folinic acid. Folinic acid <=> 5,10-Methenyltetrahydrofolate + H2O (R02300, EC 2.1.2.10). Catalysed by glycine cleavage system T protein (aminomethyltransferase): gcvT, RHE_PE00406, RHE_PE00415.
  Folinic acid => 5,10-Methenyltetrahydrofolate. ATP + Folinic acid + H+ <=> ADP + Orthophosphate + 5,10-Methenyltetrahydrofolate (R02301, EC 6.3.3.2). Catalysed by 5-formyltetrahydrofolate cyclo-ligase: RHE_CH03471.
  5,10-Methenyltetrahydrofolate => Tetrahydrofolate. 5'-Phosphoribosylglycinamide + 5,10-Methenyltetrahydrofolate + H2O <=> 5'-Phosphoribosyl-N-formylglycinamide + Tetrahydrofolate (R04326, EC 2.1.2.2). Catalysed by phosphoribosylglycinamide formyltransferase 1: purN (RHE_CH01487).
  10-Formyltetrahydrofolate => Tetrahydrofolate. 10-Formyltetrahydrofolate + H2O <=> Formate + Tetrahydrofolate (R00944, EC 3.5.1.10). Catalysed by formyltetrahydrofolate deformylase: purUch (RHE_CH00225), purUe (RHE_PE00417).
  10-Formyltetrahydrofolate => Tetrahydrofolate. L-Methionyl-tRNA + 10-Formyltetrahydrofolate <=> Tetrahydrofolate + N-Formylmethionyl-tRNA (R03940, EC 2.1.2.9). Catalysed by methionyl-tRNA formyltransferase: fmt (RHE_CH00414).
  10-Formyltetrahydrofolate <=> Tetrahydrofolate. 10-Formyltetrahydrofolate + 5'-Phosphoribosylglycinamide <=> Tetrahydrofolate + 5'-Phosphoribosyl-N-formylglycinamide (R04325, EC 2.1.2.2). Catalysed by phosphoribosylglycinamide formyltransferase 1: purN.
  10-Formyltetrahydrofolate <=> Tetrahydrofolate. 10-Formyltetrahydrofolate + 1-(5'-Phosphoribosyl)-5-amino-4-imidazolecarboxamide <=> Tetrahydrofolate + 1-(5'-Phosphoribosyl)-5-formamido-4-imidazolecarboxamide (R04560, EC 2.1.2.3). Catalysed by phosphoribosylaminoimidazolecarboxamide formyltransferase / IMP cyclohydrolase: purH (RHE_CH04107).
  Folate => Tetrahydrofolate. Tetrahydrofolate + 2 NAD+ <=> Folate + 2 NADH + 2 H+ (R00937, EC 1.5.1.3). Catalysed by dihydrofolate reductase: folA.
  Folate => Tetrahydrofolate. Tetrahydrofolate + 2 NADP+ <=> Folate + 2 NADPH + 2 H+ (R00940, EC 1.5.1.3). Catalysed by dihydrofolate reductase: folA.
  Folate <=> Dihydrofolate. Dihydrofolate + NAD+ <=> Folate + NADH + H+ (R02235, EC 1.5.1.3). Catalysed by dihydrofolate reductase: folA.
  Folate <=> Dihydrofolate. Dihydrofolate + NADP+ <=> Folate + NADPH + H+ (R02236, EC 1.5.1.3). Catalysed by dihydrofolate reductase: folA.

Name of this pathway: One carbon pool by folate - Rhizobium etli CFN 42
KEGG pathway ret00670
Class: Metabolism > Metabolism of cofactors and vitamins

Modules complete in this genome:
  Tetrahydrofolate biosynthesis, GTP => THF (M00126)
  C1-unit interconversion, prokaryotes (M00140)
  Betaine biosynthesis, choline => betaine (M00555)
  Glycine cleavage system (M00621)
